One subsystem of SRR9275330.asm1 (Gibbons-Lab/2021_microbiome_course_data), a genome-scale metabolic model of an organism or community that the file does not name: 21 reactions and 24 genes.
The model file names no subsystems; reactions are grouped by the subsystem or pathway that their identifiers have in BiGG, VMH, KEGG or MetaCyc, so a group may be only a fragment of its pathway.

1. Aldehyde dehydrogenase  indole 3 acetaldehyde  NADP, EC 1.2.1.5
   H2O + Indole 3 acetaldehyde + NADP+ -> 2 H+ + Indole 3 acetate + NADPH  (cytosol)
   Genes: k141_62_23
   MetaNetX MNXR95746

2. 3-deoxy-D-arabino-heptulosonate 7-phosphate synthetase, EC 2.5.1.54
   D-Erythrose 4-phosphate + H2O + Phosphoenolpyruvate -> 2-Dehydro-3-deoxy-D-arabino-heptonate 7-phosphate + Phosphate  (cytosol)
   Genes: k141_30_64 or k141_30_65
   Rhea 14717, 14718; KEGG R01826; MetaNetX MNXR97218

3. 3-dehydroquinate synthase, EC 4.2.3.4
   2-Dehydro-3-deoxy-D-arabino-heptonate 7-phosphate -> 3-Dehydroquinate + Phosphate  (cytosol)
   Genes: k141_58_98
   Rhea 21968, 21969; KEGG R03083; MetaNetX MNXR97447

4. 3-dehydroquinate dehydratase, irreversible, EC 4.2.1.10
   3-Dehydroquinate -> 3-Dehydroshikimate + H2O  (cytosol)
   Genes: k141_49_34 or k141_58_98 or k141_58_99
   Rhea 21096, 21097; KEGG R03084; MetaNetX MNXR97449

5. Shikimate dehydrogenase, EC 1.1.1.25, 1.1.1.282
   3-Dehydroshikimate + H+ + NADPH <-> NADP+ + Shikimate  (cytosol)
   Genes: k141_58_98 or k141_60_18
   Rhea 17737, 17738; KEGG R02413; MetaNetX MNXR104378

6. Shikimate kinase, EC 2.7.1.71
   ATP + Shikimate -> ADP + H+ + Shikimate 5-phosphate  (cytosol)
   Genes: k141_58_98
   Rhea 13121, 13122; KEGG R02412; MetaNetX MNXR104379

7. 3-phosphoshikimate 1-carboxyvinyltransferase, EC 2.5.1.19
   Phosphoenolpyruvate + Shikimate 5-phosphate <-> 5-O-(1-Carboxyvinyl)-3-phosphoshikimate + Phosphate  (cytosol)
   Genes: k141_23_28 or k141_58_98
   Rhea 21256, 21257; KEGG R03460; MetaNetX MNXR103226

8. Chorismate synthase, EC 4.2.3.5
   5-O-(1-Carboxyvinyl)-3-phosphoshikimate -> Chorismate + Phosphate  (cytosol)
   Genes: k141_58_97
   Rhea 21020, 21021; KEGG R01714; MetaNetX MNXR96709

9. Anthranilate synthase, EC 4.1.3.27
   Chorismate + L-Glutamine -> Anthranilate + L-Glutamate + H+ + Pyruvate  (cytosol)
   Genes: k141_12_15 or k141_60_34 or (k141_12_15 and k141_60_34) or (k141_60_34 and k141_6_81)
   Rhea 21732, 21733; KEGG R00986; MetaNetX MNXR95843

10. Anthranilate phosphoribosyltransferase, EC 2.4.2.18
   Anthranilate + 5-Phospho-alpha-D-ribose 1-diphosphate -> Diphosphate + N-(5-Phospho-D-ribosyl)anthranilate  (cytosol)
   Genes: k141_12_15 or k141_60_34 or k141_6_81
   Rhea 11768, 11769; KEGG R01073; MetaNetX MNXR95842

11. Phosphoribosylanthranilate isomerase (irreversible), EC 5.3.1.24
   N-(5-Phospho-D-ribosyl)anthranilate -> 1-(2-Carboxyphenylamino)-1-deoxy-D-ribulose 5-phosphate  (cytosol)
   Genes: k141_6_205
   Rhea 21540, 21541; KEGG R03509; MetaNetX MNXR103156

12. Indole-3-glycerol-phosphate synthase, EC 4.1.1.48
   1-(2-Carboxyphenylamino)-1-deoxy-D-ribulose 5-phosphate + H+ -> C'-(3-Indolyl)-glycerol 3-phosphate + CO2 + H2O  (cytosol)
   Genes: k141_12_15 or k141_43_92
   Rhea 23476, 23477; KEGG R03508; MetaNetX MNXR100814

13. Tryptophan synthase (indoleglycerol phosphate), EC 4.2.1.20
   C'-(3-Indolyl)-glycerol 3-phosphate + L-Serine -> Glyceraldehyde 3-phosphate + H2O + L-Tryptophan  (cytosol)
   Genes: k141_43_91 or k141_43_92 or (k141_43_91 and k141_43_92)
   Rhea 10532, 10533; KEGG R02722; MetaNetX MNXR104343

14. Tryptophan synthase (indoleglycerol phosphate), EC 4.1.2.8, 4.2.1.20
   C'-(3-Indolyl)-glycerol 3-phosphate -> Glyceraldehyde 3-phosphate + Indole  (cytosol)
   Genes: k141_43_91 or k141_43_92 or (k141_43_91 and k141_43_92)
   Rhea 14081, 14082; KEGG R02340; MetaNetX MNXR99889

15. Tryptophan synthase (indole), EC 4.2.1.122, 4.2.1.20
   Indole + L-Serine -> H2O + L-Tryptophan  (cytosol)
   Genes: k141_43_92 or (k141_43_91 and k141_43_92)
   Rhea 26434, 26435; KEGG R00674; MetaNetX MNXR104946

16. Phenylalanine transaminase, EC 2.6.1.1, 2.6.1.5, 2.6.1.57, 2.6.1.9
   2-Oxoglutarate + L-Phenylalanine <-> L-Glutamate + Phenylpyruvate  (cytosol)
   Genes: k141_21_13 or k141_31_62 or k141_3_30 or k141_53_29 or k141_60_10 or k141_62_5
   Rhea 25152, 25153; KEGG R00694; MetaNetX MNXR126234

17. Tyrosine transaminase, EC 2.6.1.1, 2.6.1.5, 2.6.1.57, 2.6.1.9
   2-Oxoglutarate + L-Tyrosine <-> 3-(4-Hydroxyphenyl)pyruvate + L-Glutamate  (cytosol)
   Genes: k141_21_13 or k141_31_62 or k141_3_30 or k141_60_10 or k141_62_5
   Rhea 15093, 15094; KEGG R00734; MetaNetX MNXR105000

18. Tyrosine transaminase  irreversible, EC 2.6.1.1, 2.6.1.5, 2.6.1.57, 2.6.1.9
   3-(4-Hydroxyphenyl)pyruvate + L-Glutamate -> 2-Oxoglutarate + L-Tyrosine  (cytosol)
   Genes: k141_53_29 or k141_62_5
   Rhea 15093, 15094; KEGG R00734; MetaNetX MNXR105000

19. Chorismate mutase, EC 5.4.99.5
   Chorismate -> Prephenate  (cytosol)
   Genes: k141_30_145
   Rhea 13897, 13898; KEGG R01715; MetaNetX MNXR96708

20. Prephenate dehydrogenase, EC 1.3.1.12
   NAD+ + Prephenate -> 3-(4-Hydroxyphenyl)pyruvate + CO2 + NADH  (cytosol)
   Genes: k141_30_145 or k141_6_120
   Rhea 13869, 13870; KEGG R01728; MetaNetX MNXR103121

21. Prephenate dehydratase, EC 4.2.1.51, 4.2.1.91
   H+ + Prephenate -> CO2 + H2O + Phenylpyruvate  (cytosol)
   Genes: k141_6_121
   Rhea 21648, 21649; KEGG R01373; MetaNetX MNXR126086

Genes: k141_62_23, k141_12_15, k141_60_34, k141_6_81, k141_30_145, k141_58_97, k141_30_64, k141_30_65, k141_58_98, k141_49_34, k141_58_99, k141_43_92, k141_21_13, k141_31_62, k141_3_30, k141_53_29, k141_60_10, k141_62_5, k141_6_120, k141_6_121, k141_6_205, k141_23_28, k141_60_18, k141_43_91

Subsystem: Tyrosine, Tryptophan, and Phenylalanine Metabolism